Peptide metabolism in Streptococcus sobrinus NIDR 6715 7
Subsystem of AGORA2 Streptococcus sobrinus NIDR 6715 7, a genome-scale metabolic model of Streptococcus sobrinus NIDR 6715 7, version 2.01. It holds 18 reactions and 2 genes.

reaction | equation | compartment | EC | gene rule | PMID
ALAASP1c: Hydrolysis of L-alanyl-L-aspartate | L-alanyl-L-aspartate + H2O ⇌ L-alanine + L-aspartate | cytosol | 3.4.11.23 | DLJ51_RS06835 or DLJ51_RS02110 | -
ALAGLN1c: Hydrolysis of L-alanyl-L-glutamine | L-alanyl-L-glutamine + H2O ⇌ L-alanine + L-glutamine | cytosol | 3.4.11.23 | DLJ51_RS06835 or DLJ51_RS02110 | -
ALAGLU1c: Hydrolysis of L-alanyl-L-glutamate | L-alanyl-L-glutamate + H2O ⇌ L-alanine + L-glutamate | cytosol | 3.4.11.23 | DLJ51_RS06835 or DLJ51_RS02110 | -
ALAGLY1c: Hydrolysis of L-alanylglycine | L-alanylglycine + H2O ⇌ L-alanine + Glycine | cytosol | 3.4.11.23 | DLJ51_RS06835 or DLJ51_RS02110 | -
ALAHIS1c: Hydrolysis of L-alanyl-L-histidine | L-alanyl-L-histidine + H2O ⇌ L-alanine + L-histidine | cytosol | 3.4.11.23 | DLJ51_RS06835 or DLJ51_RS02110 | -
ALALEU1c: Hydrolysis of L-alanyl-L-leucine | L-alanyl-L-leucine + H2O ⇌ L-alanine + L-leucine | cytosol | 3.4.11.23 | DLJ51_RS06835 or DLJ51_RS02110 | -
ALATHR1c: Hydrolysis of L-alanyl-L-threonine | L-alanyl-L-threonine + H2O ⇌ L-alanine + L-threonine | cytosol | 3.4.11.23 | DLJ51_RS06835 or DLJ51_RS02110 | -
METALA1c: Hydrolysis of L-methionyl-L-alanine | H2O + L-methionyl-L-alanine ⇌ L-alanine + L-methionine | cytosol | 3.4.11.23 | DLJ51_RS06835 or DLJ51_RS02110 | -
GLYMET1c: Hydrolysis of Glycyl-L-methionine | Glycyl-L-methionine + H2O ⇌ Glycine + L-methionine | cytosol | 3.4.11.23 | DLJ51_RS06835 or DLJ51_RS02110 | -
GLYASN1c: Hydrolysis of Glycyl-L-asparagine | Glycyl-L-asparagine + H2O ⇌ L-asparagine + Glycine | cytosol | 3.4.11.23 | DLJ51_RS06835 or DLJ51_RS02110 | -
GLYASP1c: Hydrolysis of Glycyl-L-aspartate | Glycyl-L-aspartate + H2O ⇌ L-aspartate + Glycine | cytosol | 3.4.11.23 | DLJ51_RS06835 or DLJ51_RS02110 | -
GLYGLN1c: Hydrolysis of Glycyl-L-glutamine | Glycyl-L-glutamine + H2O ⇌ L-glutamine + Glycine | cytosol | 3.4.11.23 | DLJ51_RS06835 or DLJ51_RS02110 | -
GLYGLU1c: Hydrolysis of Glycyl-L-glutamate | Glycyl-L-glutamate + H2O ⇌ L-glutamate + Glycine | cytosol | 3.4.11.23 | DLJ51_RS06835 or DLJ51_RS02110 | -
GLYLEUHYDROc: Hydrolysis of Glycylleucine | Glycylleucine + H2O ⇌ Glycine + L-leucine | cytosol | 3.4.11.2 | DLJ51_RS06835 or DLJ51_RS02110 | -
GLYPHEHYc: Hydrolysis of Glycylphenylalanine | Glycylphenylalanine + H2O ⇌ Glycine + L-phenylalanine | cytosol | 3.4.11.2 | DLJ51_RS06835 or DLJ51_RS02110 | -
GLYPROPRO1c: Hydrolysis of Prolylglycine | Glycylproline + H2O ⇌ Glycine + L-proline | cytosol | 3.4.13.18 | DLJ51_RS06835 or DLJ51_RS02110 | -
GLYTYR1c: Hydrolysis of Glycyl-L-tyrosine | Glycyl-L-tyrosine + H2O ⇌ Glycine + L-tyrosine | cytosol | 3.4.11.23 | DLJ51_RS06835 or DLJ51_RS02110 | -
AMPTASEGC: Gly-Cys aminopeptidase | Gly-Cys + H2O → L-cysteine + Glycine | cytosol | - | DLJ51_RS06835 or DLJ51_RS02110 | -